blankName (saracardoso/Metabolic_Models): Transport reactions (part 8 of 20)
Organism: Homo sapiens
4034 reactions and 586 genes.

reaction | equation | compartment | EC | gene rule | PMID
MAR05892 | lysine [cytosol] + Na+ [extracellular] + threonine [extracellular] → lysine [extracellular] + Na+ [cytosol] + threonine [cytosol] | several | - | SLC7A6 | 14770309, 14770310 Closed in the default model.
MAR05922 | isoleucine [cytosol] + lysine [extracellular] → isoleucine [extracellular] + lysine [cytosol] | several | - | SLC7A9 and SLC7A6 and SLC3A1 | 14770309, 14770310 Closed in the default model.
MAR05902 | isoleucine [extracellular] + lysine [cytosol] + Na+ [extracellular] → isoleucine [cytosol] + lysine [extracellular] + Na+ [cytosol] | several | - | SLC7A6 | 14770309, 14770310 Closed in the default model.
MAR05781 | isoleucine [cytosol] + Na+ [extracellular] + valine [extracellular] → isoleucine [extracellular] + Na+ [cytosol] + valine [cytosol] | several | - | SLC7A6 | 14770309, 14770310 Closed in the default model.
MAR05904 | isoleucine [extracellular] + Na+ [extracellular] + ornithine [cytosol] → isoleucine [cytosol] + Na+ [cytosol] + ornithine [extracellular] | several | - | SLC7A6 | 14770309, 14770310 Closed in the default model.
MAR05796 | isoleucine [cytosol] + Na+ [extracellular] + threonine [extracellular] → isoleucine [extracellular] + Na+ [cytosol] + threonine [cytosol] | several | - | SLC7A6 | 14770309, 14770310 Closed in the default model.
MAR09594 | chloride [extracellular] + isoleucine [extracellular] + 2 Na+ [extracellular] → chloride [cytosol] + isoleucine [cytosol] + 2 Na+ [cytosol] | several | - | SLC6A9 or SLC6A14 | - Closed in the default model.
MAR05954 | isoleucine [cytosol] + ornithine [extracellular] → isoleucine [extracellular] + ornithine [cytosol] | several | - | SLC7A9 and SLC7A6 and SLC3A1 | 14770309, 14770310 Closed in the default model.
Iso-Leucine Transport by B0At3 | chloride [extracellular] + isoleucine [extracellular] + Na+ [extracellular] → chloride [cytosol] + isoleucine [cytosol] + Na+ [cytosol] | several | - | CLTRN and SLC6A18 | - Closed in the default model.
MAR05107 | isoleucine [cytosol] + H+ [inner mitochondria] → H+ [mitochondria] + isoleucine [mitochondria] | several | - | - | - Closed in the default model.
Transport of Isoleucine, Mitochondrial | isoleucine [cytosol] ⇌ isoleucine [mitochondria] | several | 1.1.1.42 | - | 11004451
MAR05864 | Na+ [extracellular] + ornithine [cytosol] + tyrosine [extracellular] → Na+ [cytosol] + ornithine [extracellular] + tyrosine [cytosol] | several | - | SLC7A6 | 14770309, 14770310 Closed in the default model.
MAR05944 | ornithine [extracellular] + tryptophan [cytosol] → ornithine [cytosol] + tryptophan [extracellular] | several | - | SLC7A9 and SLC7A6 and SLC3A1 | 14770309, 14770310 Closed in the default model.
MAR05879 | Na+ [extracellular] + ornithine [cytosol] + proline [extracellular] → Na+ [cytosol] + ornithine [extracellular] + proline [cytosol] | several | - | SLC7A6 | 14770309, 14770310 Closed in the default model.
MAR05945 | ornithine [extracellular] + phenylalanine [cytosol] → ornithine [cytosol] + phenylalanine [extracellular] | several | - | SLC7A9 and SLC7A6 and SLC3A1 | 14770309, 14770310 Closed in the default model.
MAR05889 | Na+ [extracellular] + ornithine [cytosol] + valine [extracellular] → Na+ [cytosol] + ornithine [extracellular] + valine [cytosol] | several | - | SLC7A6 | 14770309, 14770310 Closed in the default model.
MAR05946 | ornithine [extracellular] + tyrosine [cytosol] → ornithine [cytosol] + tyrosine [extracellular] | several | - | SLC7A9 and SLC7A6 and SLC3A1 | 14770309, 14770310 Closed in the default model.
MAR05894 | Na+ [extracellular] + ornithine [cytosol] + threonine [extracellular] → Na+ [cytosol] + ornithine [extracellular] + threonine [cytosol] | several | - | SLC7A6 | 14770309, 14770310 Closed in the default model.
MAR05949 | ornithine [extracellular] + proline [cytosol] → ornithine [cytosol] + proline [extracellular] | several | - | SLC7A9 and SLC7A6 and SLC3A1 | 14770309, 14770310 Closed in the default model.
MAR06301 | lysine [mitochondria] + ornithine [cytosol] + H+ [inner mitochondria] → H+ [mitochondria] + lysine [cytosol] + ornithine [mitochondria] | several | - | SLC25A15 or SLC25A2 | 14598172 Closed in the default model.
MAR06302 | lysine [cytosol] + ornithine [mitochondria] + H+ [inner mitochondria] → H+ [mitochondria] + lysine [mitochondria] + ornithine [cytosol] | several | - | SLC25A15 or SLC25A2 | 14598172 Closed in the default model.
MAR06321 | H+ [cytosol] + lysine [mitochondria] → H+ [mitochondria] + lysine [cytosol] | several | - | SLC25A15 or SLC25A2 | 14598172, 8132483 Closed in the default model.
MAR08016 | lysine [cytosol] → lysine [peroxisome] | several | - | - | -
MAR08918 | lysine [cytosol] ⇌ lysine [nucleus] | several | - | - | -
MAR05105 | H+ [cytosol] + ornithine [mitochondria] → H+ [mitochondria] + ornithine [cytosol] | several | - | SLC25A15 or SLC25A2 | 14598172, 8132483
Mitochondrial Carrier (Mc) Tcdb:2.A.29.19.1 | citrulline [cytosol] + ornithine [mitochondria] → citrulline [mitochondria] + ornithine [cytosol] | several | - | SLC25A2 | 14770309, 14770310 Closed in the default model.
MAR06373 | H+ [extracellular] + proline [extracellular] → H+ [cytosol] + proline [cytosol] | several | - | SLC36A1 or SLC36A4 or SLC36A3 or SLC36A2 | 12748860 Closed in the default model.
MAR04963 | glutamate [mitochondria] + proline [cytosol] → glutamate [cytosol] + proline [mitochondria] | several | - | - | 11004451, 8898903 Closed in the default model.
MAR04931 | cystine [extracellular] + glutamate [cytosol] → cystine [cytosol] + glutamate [extracellular] | several | - | SLC7A11 and SLC3A2 | 14770309, 14770310
MAR04932 | glutamate [extracellular] + H+ [extracellular] + K+ [cytosol] + 3 Na+ [extracellular] → glutamate [cytosol] + H+ [cytosol] + K+ [extracellular] + 3 Na+ [cytosol] | several | - | SLC1A3 or SLC1A6 or SLC1A1 or SLC1A2 or SLC1A7 | 14530974 Closed in the default model.
MAR05332 | ATP [cytosol] + glutamate [cytosol] + H2O [cytosol] → ADP [cytosol] + glutamate [extracellular] + H+ [cytosol] + Pi [cytosol] | several | - | SLC17A6 or SLC17A7 or SLC17A8 | - Closed in the default model.
MAR05330 | glutamate [extracellular] + Na+ [extracellular] → glutamate [cytosol] + Na+ [cytosol] | several | - | SLC1A3 or SLC1A6 or SLC1A1 or SLC1A2 or SLC1A7 or SLC6A19 or SLC25A20 | 10823827 Closed in the default model.
MAR03825 | aspartate [mitochondria] + glutamate [cytosol] + H+ [inner mitochondria] → aspartate [cytosol] + glutamate [mitochondria] + H+ [mitochondria] | several | - | SLC25A13 or SLC25A12 | 14598172, 18406340
MAR09737 | aspartate [cytosol] → aspartate [extracellular] | several | - | - | - Closed in the default model.
MAR05328 | aspartate [extracellular] + Na+ [extracellular] → aspartate [cytosol] + Na+ [cytosol] | several | - | SLC1A3 or SLC1A6 or SLC1A1 or SLC1A2 or SLC25A20 | 10823827 Closed in the default model.
MAR03863 | 3-sulfinoalanine [cytosol] + aspartate [mitochondria] ⇌ 3-sulfinoalanine [mitochondria] + aspartate [cytosol] | several | - | SLC25A13 or SLC25A12 | -
MAR03864 | 3-sulfinoalanine [mitochondria] + glutamate [cytosol] + H+ [inner mitochondria] → 3-sulfinoalanine [cytosol] + glutamate [mitochondria] + H+ [mitochondria] | several | - | SLC25A13 or SLC25A12 | -
MAR05447 | aspartate [extracellular] + H+ [extracellular] + K+ [cytosol] + 3 Na+ [extracellular] → aspartate [cytosol] + H+ [cytosol] + K+ [extracellular] + 3 Na+ [cytosol] | several | - | SLC1A3 or SLC1A6 or SLC1A1 or SLC1A2 or SLC1A7 | 14530974 Closed in the default model.
Aspartate Intake by System Asct-1 Transporter | aspartate [extracellular] + Na+ [extracellular] + proline [cytosol] → aspartate [cytosol] + Na+ [cytosol] + proline [extracellular] | several | - | SLC1A4 | 14502423, 11824937
MAR08938 | 2 Na+ [extracellular] + proline [extracellular] → 2 Na+ [cytosol] + proline [cytosol] | several | - | SLC6A7 | - Closed in the default model.
MAR05125 | proline [cytosol] + H+ [inner mitochondria] → H+ [mitochondria] + proline [mitochondria] | several | - | - | 11004451 Closed in the default model.
MAR05126 | proline [mitochondria] + H+ [inner mitochondria] → H+ [mitochondria] + proline [cytosol] | several | - | - | - Closed in the default model.
Transport of L-Proline   via Proton Symport, Reversible, Lysosomal | H+ [lysosome] + proline [lysosome] ⇌ H+ [cytosol] + proline [cytosol] | several | 1.14.11.2 | SLC36A1 | 11390972, 11959859
Transport of L-Proline, Mitochondrial | proline [cytosol] → proline [mitochondria] | several | 1.5.99.8 | - | - Closed in the default model.
Glutamate Intake by System Asct-1 Transporter | glutamate [extracellular] + Na+ [extracellular] + proline [cytosol] → glutamate [cytosol] + Na+ [cytosol] + proline [extracellular] | several | - | SLC1A4 | 14502423, 11824937
MAR05122 | glutamate [cytosol] + H+ [cytosol] → glutamate [mitochondria] + H+ [mitochondria] | several | - | SLC25A22 or SLC25A18 | 14598172, 8132483 Closed in the default model.
MAR08888 | glutamate [cytosol] ⇌ glutamate [endoplasmic reticulum] | several | - | - | -
Orotate-Glutamate Antiport | glutamate [cytosol] + orotate [extracellular] → glutamate [extracellular] + orotate [cytosol] | several | 3.1.1.31 | SLC22A7 | - Closed in the default model.
Glutamate Transport by B0At3 | chloride [extracellular] + glutamate [extracellular] + Na+ [extracellular] → chloride [cytosol] + glutamate [cytosol] + Na+ [cytosol] | several | - | CLTRN and SLC6A18 | - Closed in the default model.
MAR04875 | orotate [cytosol] ⇌ orotate [extracellular] | several | - | - | 7419607
Orotate Transporter | H+ [extracellular] + orotate [extracellular] → H+ [cytosol] + orotate [cytosol] | several | - | - | 21749716 Closed in the default model.
MAR09617 | chloride [extracellular] + Na+ [extracellular] + proline [extracellular] → chloride [cytosol] + Na+ [cytosol] + proline [cytosol] | several | - | SLC6A7 | - Closed in the default model.
Transport of L-Proline by the Apical Imino Amino Acid Transporters | chloride [extracellular] + 2 Na+ [extracellular] + proline [extracellular] → chloride [cytosol] + 2 Na+ [cytosol] + proline [cytosol] | several | - | CLTRN and SLC6A20 | 19657969, 15632147, 18195088, 18400692 Closed in the default model.
MAR05951 | ornithine [extracellular] + valine [cytosol] → ornithine [cytosol] + valine [extracellular] | several | - | SLC7A9 and SLC7A6 and SLC3A1 | 14770309, 14770310 Closed in the default model.
MAR05314 | Na+ [extracellular] + valine [extracellular] → Na+ [cytosol] + valine [cytosol] | several | - | SLC6A15 or SLC6A19 or SLC6A14 | 12930836, 17322374 Closed in the default model.
MAR05089 | valine [cytosol] → valine [extracellular] | several | - | (SLC7A8 and SLC3A2) or SLC7A2 or SLC7A5 or SLC36A1 or SLC7A1 or SLC43A1 or SLC7A7 or SLC7A3 or SLC43A2 | 12930836, 16288981, 911815, 10049700, 10574970, 11389679, 11557028, 11564694, 12824232, 14574404 Closed in the default model.
MAR05529 | tryptophan [cytosol] + valine [extracellular] → tryptophan [extracellular] + valine [cytosol] | several | - | SLC7A5 or ABCA1 | 14770309, 14770310 Closed in the default model.
MAR05317 | Na+ [extracellular] + tryptophan [extracellular] → Na+ [cytosol] + tryptophan [cytosol] | several | - | SLC6A19 or SLC6A14 | - Closed in the default model.
MAR05080 | tryptophan [cytosol] → tryptophan [extracellular] | several | - | (SLC7A8 and SLC3A2) or SLC7A2 or SLC7A5 or SLC16A10 or SLC36A1 or SLC7A1 or SLC43A1 or SLC7A7 or SLC7A3 or SLC43A2 | 12930836, 16288981, 911815, 10049700, 10574970, 11389679, 11557028, 11564694, 12824232, 14574404 Closed in the default model.
MAR05524 | tryptophan [cytosol] + tyrosine [extracellular] ⇌ tryptophan [extracellular] + tyrosine [cytosol] | several | - | SLC7A5 | 14770309, 14770310
MAR05668 | Na+ [extracellular] + tryptophan [extracellular] + tyrosine [cytosol] → Na+ [cytosol] + tryptophan [cytosol] + tyrosine [extracellular] | several | - | SLC7A6 or SLC7A5 | 14770309, 14770310
MAR05697 | Na+ [extracellular] + tryptophan [cytosol] + tyrosine [extracellular] → Na+ [cytosol] + tryptophan [extracellular] + tyrosine [cytosol] | several | - | SLC7A6 | 14770309, 14770310 Closed in the default model.
MAR05673 | Na+ [extracellular] + tryptophan [extracellular] + valine [cytosol] → Na+ [cytosol] + tryptophan [cytosol] + valine [extracellular] | several | - | SLC7A6 or SLC7A5 | 14770309, 14770310
MAR05772 | Na+ [extracellular] + tryptophan [cytosol] + valine [extracellular] → Na+ [cytosol] + tryptophan [extracellular] + valine [cytosol] | several | - | SLC7A6 | 14770309, 14770310 Closed in the default model.
Transport of L-Tryptophan by Atb0 Transporter | chloride [extracellular] + 2 Na+ [extracellular] + tryptophan [extracellular] → chloride [cytosol] + 2 Na+ [cytosol] + tryptophan [cytosol] | several | - | SLC6A14 | 18195088 Closed in the default model.
Transport of 3-Hydroxy-L-Kynurenine | tryptophan [cytosol] + 3-hydroxy-L-kynurenine [extracellular] ⇌ 3-hydroxy-L-kynurenine [cytosol] + tryptophan [extracellular] | several | - | SLC7A5 | -
Tyrptophan Transport by B0At3 | chloride [extracellular] + Na+ [extracellular] + tryptophan [extracellular] → chloride [cytosol] + Na+ [cytosol] + tryptophan [cytosol] | several | - | CLTRN and SLC6A18 | - Closed in the default model.
MAR05546 | tyrosine [cytosol] + valine [extracellular] ⇌ tyrosine [extracellular] + valine [cytosol] | several | - | SLC7A5 | 14770309, 14770310
MAR05318 | Na+ [extracellular] + tyrosine [extracellular] → Na+ [cytosol] + tyrosine [cytosol] | several | - | SLC6A19 or SLC6A14 | - Closed in the default model.
MAR05074 | tyrosine [cytosol] → tyrosine [extracellular] | several | - | (SLC7A8 and SLC3A2) or SLC7A2 or SLC7A5 or SLC16A10 or SLC36A1 or SLC7A1 or SLC43A1 or SLC7A7 or SLC7A3 or SLC43A2 | 12930836, 16288981, 911815, 10049700, 10574970, 11389679, 11557028, 11564694, 12824232, 14574404 Closed in the default model.
MAR05703 | Na+ [extracellular] + tyrosine [extracellular] + valine [cytosol] → Na+ [cytosol] + tyrosine [cytosol] + valine [extracellular] | several | - | SLC7A6 | 14770309, 14770310 Closed in the default model.
MAR05774 | Na+ [extracellular] + tyrosine [cytosol] + valine [extracellular] → Na+ [cytosol] + tyrosine [extracellular] + valine [cytosol] | several | - | SLC7A6 | 14770309, 14770310 Closed in the default model.
Transport of L-Tyrosine by Atb0 Transporter | chloride [extracellular] + 2 Na+ [extracellular] + tyrosine [extracellular] → chloride [cytosol] + 2 Na+ [cytosol] + tyrosine [cytosol] | several | - | SLC6A14 | 18195088 Closed in the default model.
MAR05099 | tyrosine [cytosol] + H+ [inner mitochondria] → H+ [mitochondria] + tyrosine [mitochondria] | several | - | - | 12930836, 16288981, 911815, 10049700, 10574970, 11389679, 11557028, 11564694, 12824232, 14574404 Closed in the default model.
Vesicular Transport | tyrosine [cytosol] → tyrosine [mitochondria] | several | - | - | 10049700, 10574970, 11389679, 11557028, 11564694, 12824232, 12930836, 14574404, 16288981, 911815 Closed in the default model.
Tyrosine Transport by B0At3 | chloride [extracellular] + Na+ [extracellular] + tyrosine [extracellular] → chloride [cytosol] + Na+ [cytosol] + tyrosine [cytosol] | several | - | CLTRN and SLC6A18 | - Closed in the default model.
MAR05794 | Na+ [extracellular] + threonine [extracellular] + valine [cytosol] → Na+ [cytosol] + threonine [cytosol] + valine [extracellular] | several | - | SLC7A6 | 14770309, 14770310 Closed in the default model.
MAR05779 | Na+ [extracellular] + threonine [cytosol] + valine [extracellular] → Na+ [cytosol] + threonine [extracellular] + valine [cytosol] | several | - | SLC7A6 | 14770309, 14770310 Closed in the default model.
Transport of L-Threonine by Atb0 Transporter | chloride [extracellular] + 2 Na+ [extracellular] + threonine [extracellular] → chloride [cytosol] + 2 Na+ [cytosol] + threonine [cytosol] | several | - | SLC6A14 | 18195088 Closed in the default model.
MAR05952 | ornithine [extracellular] + threonine [cytosol] → ornithine [cytosol] + threonine [extracellular] | several | - | SLC7A9 and SLC7A6 and SLC3A1 | 14770309, 14770310 Closed in the default model.
MAR05117 | threonine [cytosol] → threonine [mitochondria] | several | - | - | 911815, 12930836, 16288981 Closed in the default model.
MAR05118 | valine [cytosol] + H+ [inner mitochondria] → H+ [mitochondria] + valine [mitochondria] | several | - | - | - Closed in the default model.
Valine Reversible Mitochondrial Transport | valine [cytosol] ⇌ valine [mitochondria] | several | - | - | 11004451
MAR09598 | chloride [extracellular] + 2 Na+ [extracellular] + valine [extracellular] → chloride [cytosol] + 2 Na+ [cytosol] + valine [cytosol] | several | - | SLC6A9 or SLC6A14 | - Closed in the default model.
Valine Transport by B0At3 | chloride [extracellular] + Na+ [extracellular] + valine [extracellular] → chloride [cytosol] + Na+ [cytosol] + valine [cytosol] | several | - | CLTRN and SLC6A18 | - Closed in the default model.
MAR08917 | lysine [extracellular] + Na+ [extracellular] → lysine [cytosol] + Na+ [cytosol] | several | - | SLC22A5 or SLC6A14 | - Closed in the default model.
MAR09596 | chloride [extracellular] + lysine [extracellular] + 2 Na+ [extracellular] → chloride [cytosol] + lysine [cytosol] + 2 Na+ [cytosol] | several | - | SLC6A9 or SLC6A14 | - Closed in the default model.
MAR05115 | phenylalanine [cytosol] + H+ [inner mitochondria] → H+ [mitochondria] + phenylalanine [mitochondria] | several | - | - | -
MAR05116 | phenylalanine [mitochondria] + H+ [inner mitochondria] → H+ [mitochondria] + phenylalanine [cytosol] | several | - | - | - Closed in the default model.
Hydrolysis of Leucylleucine | H2O + Leucylleucine ⇌ 2 leucine | cytosol | - | LAP3 | 1908238, 1931152
Transport of L-Kynurenine | leucine [cytosol] + kynurenine [extracellular] → kynurenine [cytosol] + leucine [extracellular] | several | 5.1.3.1 | SLC43A1 | - Closed in the default model.
MAR06325 | histidine [cytosol] + H+ [inner mitochondria] → H+ [mitochondria] + histidine [mitochondria] | several | - | SLC25A2 | - Closed in the default model.
MAR06326 | histidine [mitochondria] + H+ [inner mitochondria] → H+ [mitochondria] + histidine [cytosol] | several | - | SLC25A2 | 14598172, 8132483 Closed in the default model.
MAR06384 | H+ [cytosol] + histidine [extracellular] + Na+ [extracellular] → H+ [extracellular] + histidine [cytosol] + Na+ [cytosol] | several | - | SLC38A5 or SLC38A2 or SLC6A14 | 12845534 Closed in the default model.
MAR09593 | chloride [extracellular] + histidine [extracellular] + 2 Na+ [extracellular] → chloride [cytosol] + histidine [cytosol] + 2 Na+ [cytosol] | several | - | SLC6A9 or SLC6A14 | - Closed in the default model.
MAR04982 | sarcosine [cytosol] ⇌ sarcosine [extracellular] | several | - | - | 11004451, 4684694, 5096515, 7388024
MAR08731 | sarcosine [cytosol] → sarcosine [mitochondria] | several | - | - | - Closed in the default model.
MAR03850 | sarcosine [cytosol] → sarcosine [peroxisome] | several | - | - | - Closed in the default model.
MAR05101 | glutamine [cytosol] + H+ [inner mitochondria] → glutamine [mitochondria] + H+ [mitochondria] | several | - | - | 11004451, 2015813 Closed in the default model.
MAR05102 | glutamine [mitochondria] + H+ [inner mitochondria] → glutamine [cytosol] + H+ [mitochondria] | several | - | - | - Closed in the default model.
L-Glutamine Transport via Electroneutral Transporter | glutamine [cytosol] → glutamine [mitochondria] | several | - | - | -
MAR06380 | glutamine [extracellular] + H+ [cytosol] + Na+ [extracellular] → glutamine [cytosol] + H+ [extracellular] + Na+ [cytosol] | several | - | SLC38A5 or SLC38A1 or SLC38A2 or SLC38A4 or SLC6A14 | 12845534 Closed in the default model.
Transport of L-Glutamine by Atb0 Transporter | chloride [extracellular] + glutamine [extracellular] + 2 Na+ [extracellular] → chloride [cytosol] + glutamine [cytosol] + 2 Na+ [cytosol] | several | - | SLC6A14 | 18195088 Closed in the default model.
Glutamine Transport by B0At3 | chloride [extracellular] + glutamine [extracellular] + Na+ [extracellular] → chloride [cytosol] + glutamine [cytosol] + Na+ [cytosol] | several | - | CLTRN and SLC6A18 | - Closed in the default model.
MAR06377 | cysteine [extracellular] + Na+ [extracellular] → cysteine [cytosol] + Na+ [cytosol] | several | - | SLC6A15 or SLC1A5 or SLC1A4 or SLC38A4 or SLC6A19 or SLC6A14 | 12845534, 10823827, 11452978, 15632147 Closed in the default model.
MAR09599 | chloride [extracellular] + cysteine [extracellular] + 2 Na+ [extracellular] → chloride [cytosol] + cysteine [cytosol] + 2 Na+ [cytosol] | several | - | SLC6A9 or SLC6A14 | - Closed in the default model.
Cysteine Transport by B0At3 | chloride [extracellular] + cysteine [extracellular] + Na+ [extracellular] → chloride [cytosol] + cysteine [cytosol] + Na+ [cytosol] | several | - | CLTRN and SLC6A18 | - Closed in the default model.
Diffusion of Putriscine into the Endothelial Cells | putrescine [extracellular] ⇌ putrescine [cytosol] | several | - | - | 9505881, 11564949
MAR04959 | putrescine [cytosol] → putrescine [mitochondria] | several | - | - | 1526979 Closed in the default model.
Transport of Hydroxy-Proline | alanine [extracellular] + Na+ [extracellular] + trans-4-hydroxy-L-proline [cytosol] → alanine [cytosol] + Na+ [cytosol] + trans-4-hydroxy-L-proline [extracellular] | several | - | SLC1A4 | 14502423, 17475673
Transport of L-Oh-Proline by the Apical Imino Amino Acid Transporters in Kidney And Intestine | chloride [extracellular] + 2 Na+ [extracellular] + trans-4-hydroxy-L-proline [extracellular] → chloride [cytosol] + 2 Na+ [cytosol] + trans-4-hydroxy-L-proline [cytosol] | several | - | CLTRN and SLC6A20 | 19657969, 15632147, 18195088, 18400692, 19184091
Transport of Trans-4-Hydroxy-L-Proline | trans-4-hydroxy-L-proline [extracellular] ⇌ trans-4-hydroxy-L-proline [mitochondria] | several | - | - | -
Alanine Transport by B0At3 | alanine [extracellular] + chloride [extracellular] + Na+ [extracellular] → alanine [cytosol] + chloride [cytosol] + Na+ [cytosol] | several | - | CLTRN and SLC6A18 | - Closed in the default model.
MAR09601 | beta-alanine [extracellular] + chloride [extracellular] + 2 Na+ [extracellular] → beta-alanine [cytosol] + chloride [cytosol] + 2 Na+ [cytosol] | several | - | SLC6A6 or SLC6A9 or SLC6A14 | - Closed in the default model.
MAR07736 | ATP [cytosol] + 3 beta-alanine [cytosol] + H2O [cytosol] → ADP [cytosol] + 3 beta-alanine [extracellular] + H+ [cytosol] + Pi [cytosol] | several | - | SLC32A1 | -
MAR04952 | beta-alanine [extracellular] → beta-alanine [cytosol] | several | - | - | 10721894, 11787643, 12269802, 12504794, 16955229, 17401668, 18599538, 3132542, 487087, 551321, 6418146, 7731061, 8010975, 8382624, 8654117, 8899554, 911815, 917262 Closed in the default model.
MAR04953 | beta-alanine [cytosol] ⇌ beta-alanine [mitochondria] | several | - | - | 10721894, 11787643, 12269802, 12504794, 16955229, 17401668, 18599538, 3132542, 487087, 551321, 6418146, 7731061, 8010975, 8382624, 8654117, 8899554, 911815, 917262
B-Alanine Secretion via Secretory Vesicle (ATP Driven) | ATP [cytosol] + beta-alanine [cytosol] + H2O [cytosol] → ADP [cytosol] + beta-alanine [extracellular] + H+ [cytosol] + Pi [cytosol] | several | 2.3.1.65 | SLC32A1 | 12750892, 15383652 Closed in the default model.
MAR09602 | beta-alanine [extracellular] + 2 chloride [extracellular] + 3 Na+ [extracellular] → beta-alanine [cytosol] + 2 chloride [cytosol] + 3 Na+ [cytosol] | several | - | SLC6A12 | - Closed in the default model.
Transport of Beta Alanine by Pat1 in Renal And Intestinal Cells | beta-alanine [extracellular] + H+ [extracellular] → beta-alanine [cytosol] + H+ [cytosol] | several | - | SLC36A1 | 17123464, 18400692, 11390972, 15345686, 18195088 Closed in the default model.
MAR09603 | betaine [extracellular] + 2 chloride [extracellular] + 3 Na+ [extracellular] → betaine [cytosol] + 2 chloride [cytosol] + 3 Na+ [cytosol] | several | - | SLC6A12 | - Closed in the default model.
MAR09613 | 4-aminobutyrate [extracellular] + chloride [extracellular] + 2 Na+ [extracellular] → 4-aminobutyrate [cytosol] + chloride [cytosol] + 2 Na+ [cytosol] | several | - | SLC6A13 or SLC6A11 or SLC6A1 | - Closed in the default model.
MAR09620 | chloride [extracellular] + choline [extracellular] + Na+ [extracellular] → chloride [cytosol] + choline [cytosol] + Na+ [cytosol] | several | - | SLC5A7 | - Closed in the default model.
MAR04954 | choline [cytosol] ⇌ choline [extracellular] | several | - | SLC44A1 or SLC22A2 or SLC44A2 or SLC44A5 or SLC44A3 or SLC22A1 or SLC22A5 or SLC44A4 | 16636297, 18632827, 8707261
MAR07734 | choline [extracellular] + Na+ [extracellular] → choline [cytosol] + Na+ [cytosol] | several | - | SLC5A7 | - Closed in the default model.
MAR08657 | choline [cytosol] ⇌ choline [mitochondria] | several | - | - | -
MAR08361 | choline [cytosol] → choline [nucleus] | several | - | - | - Closed in the default model.
MAR08524 | choline [cytosol] → choline [Golgi apparatus] | several | - | - | - Closed in the default model.
MAR08526 | choline [cytosol] → choline [endoplasmic reticulum] | several | - | - | - Closed in the default model.
Chloride Transport via Hydroxide Antiport (2:1) | 2 chloride [extracellular] + H2O [cytosol] → 2 chloride [cytosol] + H2O [extracellular] | several | 2.7.3.2 | SLC26A6 | 12759755
Neurotransmitter:Sodium Symporter (Nss) Tcdb:2.A.22.3.3 | chloride [extracellular] + Na+ [extracellular] + taurine [extracellular] → chloride [cytosol] + Na+ [cytosol] + taurine [cytosol] | several | 2.3.1.86 | SLC6A6 | 12719981
MAR04986 | taurine [cytosol] ⇌ taurine [peroxisome] | several | - | SLC6A6 | -
MAR05452 | Na+ [cytosol] + taurine [cytosol] ⇌ Na+ [peroxisome] + taurine [peroxisome] | several | - | SLC6A6 | -
Secretion of Taurine | taurine [cytosol] → taurine [extracellular] | several | - | - | 14992263
MAR05451 | 2 Na+ [extracellular] + taurine [extracellular] → 2 Na+ [cytosol] + taurine [cytosol] | several | - | SLC6A6 | -
Transport of Taurine by Pat1 | H+ [extracellular] + taurine [extracellular] → H+ [cytosol] + taurine [cytosol] | several | - | SLC36A1 | 19074966, 18195088, 18400692, 15345686, 17123464, 11416204 Closed in the default model.
Transport of Guanidinoacetic Acid | chloride [extracellular] + 2 Na+ [extracellular] + guanidinoacetate [extracellular] → chloride [cytosol] + guanidinoacetate [cytosol] + 2 Na+ [cytosol] | several | - | - | - Closed in the default model.
Transport of Guanidinoacetic Acid | guanidinoacetate [extracellular] ⇌ guanidinoacetate [cytosol] | several | - | - | -
Transport of 3-Ureidopropionate | chloride [extracellular] + 2 Na+ [extracellular] + 3-ureidopropionate [extracellular] → 3-ureidopropionate [cytosol] + chloride [cytosol] + 2 Na+ [cytosol] | several | - | - | - Closed in the default model.
Facilitated Diffusion | L-carnitine [cytosol] + L-palmitoylcarnitine [peroxisome] → L-carnitine [peroxisome] + L-palmitoylcarnitine [cytosol] | several | - | - | 14598172, 1735445, 18406340, 1988962, 2351134, 2355017, 6361812, 7892212, 8132483 Closed in the default model.
Transport of L-Palmitoylcarnitine | L-palmitoylcarnitine [cytosol] + Na+ [cytosol] → Na+ [extracellular] + L-palmitoylcarnitine [extracellular] | several | - | SLC22A5 | - Closed in the default model.
Transport of L-Palmitoylcarnitine | L-palmitoylcarnitine [extracellular] ⇌ L-palmitoylcarnitine [cytosol] | several | - | - | -
Facilitated Diffusion | L-carnitine [cytosol] + linoleic-carnitine [peroxisome] → L-carnitine [peroxisome] + linoleic-carnitine [cytosol] | several | - | - | 14598172, 1735445, 18406340, 1988962, 2351134, 2355017, 6361812, 7892212, 8132483 Closed in the default model.
Transport of Linoleyl Carnitine, Sodium Symport | linoleic-carnitine [cytosol] + Na+ [cytosol] → Na+ [extracellular] + linoleic-carnitine [extracellular] | several | 3.1.1.4 | - | - Closed in the default model.
Transport of Linoleyl Carnitine, Diffusion | linoleic-carnitine [cytosol] ⇌ linoleic-carnitine [extracellular] | several | - | - | -
Transport of Linoleyl Carnitine | linoleic-carnitine [extracellular] → linoleic-carnitine [cytosol] | several | - | - | - Closed in the default model.
Facilitated Diffusion | L-carnitine [cytosol] + arachidonyl-carnitine [peroxisome] → arachidonyl-carnitine [cytosol] + L-carnitine [peroxisome] | several | - | - | 14598172, 1735445, 18406340, 1988962, 2351134, 2355017, 6361812, 7892212, 8132483 Closed in the default model.
Utilized Transport | L-carnitine [endoplasmic reticulum] + stearidonic acid [cytosol] ⇌ L-carnitine [cytosol] + stearidonic acid [endoplasmic reticulum] | several | - | - | 17466261
Utilized Transport | L-carnitine [endoplasmic reticulum] + linoleate [cytosol] ⇌ L-carnitine [cytosol] + linoleate [endoplasmic reticulum] | several | - | - | 17466261
Utilized Transport | gamma-linolenate [endoplasmic reticulum] + L-carnitine [cytosol] → gamma-linolenate [cytosol] + L-carnitine [endoplasmic reticulum] | several | - | - | 17466261 Closed in the default model.
MAR00403 | ATP [cytosol] + gamma-linolenate [cytosol] + H2O [cytosol] → ADP [cytosol] + gamma-linolenate [extracellular] + H+ [cytosol] + Pi [cytosol] | several | - | ABCA1 | 16858612
MAR00400 | gamma-linolenate [extracellular] → gamma-linolenate [cytosol] | several | - | SLC27A6 or FABP3 or SLC27A1 or CD36 or SLC27A3 or FABP2 or FABP1 or FABP7 or FABP5 or SLC27A4 or FABP6 or FABP4 or FABP12 or FABP9 | 12883891, 12856180, 11023036, 1554704, 18021224, 4553030, 793184, 8725559, 8781017, 12739169 Closed in the default model.
Utilized Transport | L-carnitine [endoplasmic reticulum] + oleate [cytosol] → L-carnitine [cytosol] + oleate [endoplasmic reticulum] | several | - | - | 17466261 Closed in the default model.
Utilized Transport | L-carnitine [cytosol] + linolenate [endoplasmic reticulum] → L-carnitine [endoplasmic reticulum] + linolenate [cytosol] | several | - | - | 17466261 Closed in the default model.
Utilized Transport | L-carnitine [endoplasmic reticulum] + palmitolate [cytosol] → L-carnitine [cytosol] + palmitolate [endoplasmic reticulum] | several | - | - | 17466261 Closed in the default model.
Utilized Transport | dihomo-gamma-linolenate [endoplasmic reticulum] + L-carnitine [cytosol] → dihomo-gamma-linolenate [cytosol] + L-carnitine [endoplasmic reticulum] | several | - | - | 17466261 Closed in the default model.
MAR00407 | ATP [cytosol] + dihomo-gamma-linolenate [cytosol] + H2O [cytosol] → ADP [cytosol] + dihomo-gamma-linolenate [extracellular] + H+ [cytosol] + Pi [cytosol] | several | - | ABCA1 | 16858612 Closed in the default model.
MAR00404 | dihomo-gamma-linolenate [extracellular] → dihomo-gamma-linolenate [cytosol] | several | - | SLC27A6 or FABP3 or SLC27A1 or CD36 or SLC27A3 or FABP2 or FABP1 or FABP7 or FABP5 or SLC27A4 or FABP6 or FABP4 or FABP12 or FABP9 | 12856180, 12883891, 11023036, 1554704, 18021224, 4553030, 793184, 8725559, 8781017, 12739169
Transport of Hexadecenoate (N-C16:1) via Carnitine Antiport | L-carnitine [extracellular] + palmitolate [cytosol] ⇌ L-carnitine [cytosol] + palmitolate [extracellular] | several | 2.7.8.27 | - | 22041191
MAR00225 | palmitolate [extracellular] → palmitolate [cytosol] | several | - | SLC27A6 or FABP3 or SLC27A1 or CD36 or SLC27A3 or FABP2 or FABP1 or FABP7 or FABP5 or SLC27A4 or FABP6 or FABP4 or FABP12 or FABP9 | 12856180, 12883891, 11023036, 1554704, 18021224, 4553030, 793184, 8725559, 8781017, 12739169 Closed in the default model.
MAR00231 | ATP [cytosol] + H2O [cytosol] + palmitolate [cytosol] → ADP [cytosol] + H+ [cytosol] + palmitolate [extracellular] + Pi [cytosol] | several | - | ABCA1 | 16858612 Closed in the default model.
MAR00351 | ATP [cytosol] + H2O [cytosol] + linolenate [cytosol] → ADP [cytosol] + H+ [cytosol] + linolenate [extracellular] + Pi [cytosol] | several | - | ABCA1 | 16858612 Closed in the default model.
MAR00348 | linolenate [extracellular] → linolenate [cytosol] | several | - | SLC27A6 or FABP3 or SLC27A1 or CD36 or SLC27A3 or FABP2 or FABP1 or FABP7 or FABP5 or SLC27A4 or FABP6 or FABP4 or FABP12 or FABP9 | 12883891, 12856180, 11023036, 1554704, 18021224, 4553030, 793184, 8725559, 8781017, 12739169
Transport of Octadecenoyl Coeznyme A into the Enterocytes | 2 oleate [cytosol] ⇌ 2 oleate [endoplasmic reticulum] | several | - | FABP1 | 9555061, 18511927, 9054409, 9082452, 19019918
Palmitate Er Export | palmitate [endoplasmic reticulum] → palmitate [cytosol] | several | - | - | - Closed in the default model.
MAR00224 | ATP [cytosol] + H2O [cytosol] + palmitate [cytosol] → ADP [cytosol] + H+ [cytosol] + palmitate [extracellular] + Pi [cytosol] | several | - | ABCA1 | 16858612
MAR00216 | palmitate [extracellular] → palmitate [cytosol] | several | - | SLC27A6 or FABP3 or SLC27A1 or CD36 or SLC27A3 or FABP2 or FABP1 or FABP7 or FABP5 or SLC27A4 or FABP6 or FABP4 or FABP12 or FABP9 | 12883891, 12856180, 11023036, 1554704, 18021224, 4553030, 793184, 8725559, 8781017, 12739169 Closed in the default model.
ATP-Binding Cassette (ABC) Tcdb:3.A.1.203.3 | ATP [cytosol] + H2O [cytosol] + palmitate [cytosol] → ADP [cytosol] + H+ [cytosol] + palmitate [peroxisome] + Pi [cytosol] | several | - | ABCD1 | 18619829 Closed in the default model.
MAR09678 | palmitate [peroxisome] → palmitate [cytosol] | several | - | - | - Closed in the default model.
MAR08939 | Na+ [extracellular] + palmitate [extracellular] → Na+ [cytosol] + palmitate [cytosol] | several | 6.2.1.- | SLC27A6 or SLC27A1 or SLC27A3 or SLC27A4 | - Closed in the default model.
Transport of Hexadecanoate | ATP [cytosol] + CoA [cytosol] + palmitate [extracellular] → AMP [cytosol] + palmitoyl-CoA [cytosol] + PPi [cytosol] | several | - | SLC27A4 | 10518211, 20086080, 12856180, 26635907 Closed in the default model.
MAR03011 | ATP [cytosol] + H2O [cytosol] + palmitoyl-CoA [cytosol] → ADP [cytosol] + H+ [cytosol] + palmitoyl-CoA [peroxisome] + Pi [cytosol] | several | - | IDH3G or PDZD4 or ABCD1 or SLC6A8 or PNCK or DUSP9 or SSR4 or SRPK3 or BCAP31 or PLXNB3 or L1CAM | 18619829 Closed in the default model.
Fatty Acid Intracellular Transport | palmitoyl-CoA [cytosol] → palmitoyl-CoA [peroxisome] | several | - | - | - Closed in the default model.
Transport of Palmitoyl Coenzyme A | 2 palmitoyl-CoA [cytosol] ⇌ 2 palmitoyl-CoA [endoplasmic reticulum] | several | - | FABP1 | 9555061, 18511927, 9054409, 9082452, 19019918
MAR06124 | arachidonate [extracellular] + HCO3- [cytosol] + S-glutathionyl-2-4-dinitrobenzene [cytosol] → arachidonate [cytosol] + HCO3- [extracellular] + S-glutathionyl-2-4-dinitrobenzene [extracellular] | several | - | SLCO1B1 | 14579113, 11076396 Closed in the default model.
MAR06125 | arachidonate [extracellular] + HCO3- [cytosol] + S-glutathionyl-ethacrynic acid [cytosol] → arachidonate [cytosol] + HCO3- [extracellular] + S-glutathionyl-ethacrynic acid [extracellular] | several | - | SLCO1B1 | 14579113, 11076396 Closed in the default model.
MAR08943 | arachidonate [extracellular] + Na+ [extracellular] → arachidonate [cytosol] + Na+ [cytosol] | several | 6.2.1.- | SLC27A6 or SLC27A1 or SLC27A3 or SLC27A4 | - Closed in the default model.
Arachidonate (N-C18:1) Transport by FATP | arachidonate [extracellular] + ATP [cytosol] + CoA [cytosol] → AMP [cytosol] + arachidonyl-CoA [cytosol] + PPi [cytosol] | several | - | SLC27A1 or SLC27A4 | -
MAR03014 | arachidonyl-CoA [cytosol] + ATP [cytosol] + H2O [cytosol] → ADP [cytosol] + arachidonyl-CoA [peroxisome] + H+ [cytosol] + Pi [cytosol] | several | - | IDH3G or PDZD4 or ABCD1 or SLC6A8 or PNCK or DUSP9 or SSR4 or SRPK3 or BCAP31 or PLXNB3 or L1CAM | 18619829 Closed in the default model.
Fatty Acid Intracellular Transport | arachidonyl-CoA [cytosol] → arachidonyl-CoA [peroxisome] | several | 2.3.1.21 | - | - Closed in the default model.
MAR08660 | cholate [extracellular] + 2 Na+ [extracellular] → cholate [cytosol] + 2 Na+ [cytosol] | several | - | SLC10A1 or SLC10A2 | - Closed in the default model.
MAR01666 | cholate [mitochondria] → cholate [cytosol] | several | 6.2.1.7 | SLC27A5 or SLC27A2 | 12543708
MAR01679 | 5beta-cholestane-3alpha,7alpha-diol [cytosol] ⇌ 5beta-cholestane-3alpha,7alpha-diol [mitochondria] | several | - | - | 12543708
MAR01694 | 3alpha,7alpha-dihydroxy-5beta-cholestanate [cytosol] ⇌ 3alpha,7alpha-dihydroxy-5beta-cholestanate [mitochondria] | several | 2.3.1.176, 2.3.1.16 | ACAA1 or HADHB or MYO5B or ACAA2 | 12543708
Lipid, Flip-Flop Intracellular Transport | 3alpha,7alpha-dihydroxy-5beta-cholestanate [mitochondria] ⇌ 3alpha,7alpha-dihydroxy-5beta-cholestanate [peroxisome] | several | 4.1.1.34 | - | 12840657
MAR01695 | 3alpha,7alpha-dihydroxy-5beta-cholestanate [cytosol] ⇌ 3alpha,7alpha-dihydroxy-5beta-cholestanate [endoplasmic reticulum] | several | - | - | 12543708
MAR01696 | 3alpha,7alpha-dihydroxy-5beta-cholestanate [cytosol] + ATP [cytosol] + H2O [cytosol] → 3alpha,7alpha-dihydroxy-5beta-cholestanate [peroxisome] + ADP [cytosol] + H+ [cytosol] + Pi [cytosol] | several | - | ABCD3 | 17173541 Closed in the default model.
MAR01701 | 25(R)DHCA-CoA [cytosol] ⇌ 25(R)DHCA-CoA [peroxisome] | several | - | - | 12543708
MAR01702 | 25(R)DHCA-CoA [endoplasmic reticulum] + 2 ATP [endoplasmic reticulum] + 2 H2O [endoplasmic reticulum] → 25(R)DHCA-CoA [peroxisome] + 2 ADP [endoplasmic reticulum] + 2 H+ [endoplasmic reticulum] + 2 Pi [endoplasmic reticulum] | several | - | - | 12543708, 17034878 Closed in the default model.
MAR01717 | chenodeoxycholoyl-CoA [cytosol] ⇌ chenodeoxycholoyl-CoA [peroxisome] | several | - | - | 10884298, 6469982
MAR01725 | chenodeoxycholoyl-CoA [cytosol] ⇌ chenodeoxycholoyl-CoA [endoplasmic reticulum] | several | - | - | 10884298, 6469982
MAR01744 | 5beta-cholestan-3alpha,7alpha,12alpha,24(S)-tetrol [cytosol] → 5beta-cholestan-3alpha,7alpha,12alpha,24(S)-tetrol [mitochondria] | several | - | - | 12543708
MAR01745 | 5beta-cholestan-3alpha,7alpha,24(S)-triol [cytosol] → 5beta-cholestan-3alpha,7alpha,24(S)-triol [mitochondria] | several | - | - | 12543708